Model Exported from COBRA Toolbox (emilpaulitz/PCM): diacylglycerol synthesis, chloroplast
Organism: Arabidopsis thaliana
3 reactions.

1. phosphatic acid phosphatase, EC 3.1.3.4
   H2O, water [chloroplast] + [GP1001] PA(16:0/16:0) [chloroplastMembrane] → Orthophosphate [chloroplast] + [GL0201] DG(16:0/16:0) [chloroplastMembrane]
   Evidence: PMID 17652095

2. phosphatic acid phosphatase, EC 3.1.3.4
   H2O, water [chloroplast] + [GP1001] PA(18:1(9Z)/16:0), prokaryotic [chloroplastMembrane] → Orthophosphate [chloroplast] + [GL0201] DG(18:1(9Z)/16:0), prokaryotic [chloroplastMembrane]
   Evidence: PMID 17652095

3. phosphatic acid phosphatase, EC 3.1.3.4
   H2O, water [chloroplast] + [GP1001] PA(18:2(9Z,12Z)/18:2(9Z,12Z)) [chloroplastMembrane] → Orthophosphate [chloroplast] + [GL0201] DG(18:2(9Z,12Z)/18:2(9Z,12Z)) [chloroplastMembrane]
   Evidence: PMID 17652095